Pathway: Metabolic pathways - Thermogladius calderae (part 1 of 3)
KEGG pathway thg01100
Organism: Thermogladius calderae (Prokaryotes > Archaea > Thermoproteota > Thermogladius)
Derived from the reference map by orthology, which does not show that the pathway is active here.
Class: Pathway map

Gluconeogenesis, oxaloacetate => fructose-6P (module M00003, complete in this genome)
Step 1: Oxaloacetate <=> Phosphoenolpyruvate. GTP + Oxaloacetate <=> GDP + Phosphoenolpyruvate + CO2 (R00431, EC 4.1.1.32). Catalysed by phosphoenolpyruvate carboxykinase (GTP): TCELL_1080. Alternatively: ITP + Oxaloacetate <=> IDP + Phosphoenolpyruvate + CO2 (R00726, EC 4.1.1.32). Catalysed by phosphoenolpyruvate carboxykinase (GTP): TCELL_1080.
Step 2: Phosphoenolpyruvate <=> 2-Phospho-D-glycerate. 2-Phospho-D-glycerate <=> Phosphoenolpyruvate + H2O (R00658, EC 4.2.1.11). Catalysed by enolase 1/2/3: TCELL_0038.
Step 3: 2-Phospho-D-glycerate <=> 3-Phospho-D-glycerate (R01518, EC 5.4.2.12). Catalysed by 2,3-bisphosphoglycerate-independent phosphoglycerate mutase: TCELL_1107.
Step 4: 3-Phospho-D-glycerate <=> 3-Phospho-D-glyceroyl phosphate. ATP + 3-Phospho-D-glycerate <=> ADP + 3-Phospho-D-glyceroyl phosphate (R01512, EC 2.7.2.3). Catalysed by phosphoglycerate kinase: TCELL_1374.
Step 5: 3-Phospho-D-glyceroyl phosphate <=> D-Glyceraldehyde 3-phosphate. D-Glyceraldehyde 3-phosphate + Orthophosphate + NAD+ <=> 3-Phospho-D-glyceroyl phosphate + NADH + H+ (R01061, EC 1.2.1.59). Catalysed by glyceraldehyde-3-phosphate dehydrogenase (NAD(P)+) (phosphorylating): TCELL_1375. Alternatively: D-Glyceraldehyde 3-phosphate + Orthophosphate + NADP+ <=> 3-Phospho-D-glyceroyl phosphate + NADPH + H+ (R01063, EC 1.2.1.59). Catalysed by glyceraldehyde-3-phosphate dehydrogenase (NAD(P)+) (phosphorylating): TCELL_1375.
Step 6: D-Glyceraldehyde 3-phosphate <=> Glycerone phosphate (R01015, EC 5.3.1.1). Catalysed by triosephosphate isomerase (TIM): TCELL_0263.
Step 7: Glycerone phosphate + D-Glyceraldehyde 3-phosphate <=> D-Fructose 1,6-bisphosphate. D-Fructose 1,6-bisphosphate <=> Glycerone phosphate + D-Glyceraldehyde 3-phosphate (R01068, EC 4.1.2.13). Catalysed by fructose 1,6-bisphosphate aldolase/phosphatase: TCELL_0264; fructose-bisphosphate aldolase, class I: TCELL_1407.
Step 8: D-Fructose 1,6-bisphosphate <=> D-Fructose 6-phosphate. D-Fructose 1,6-bisphosphate + H2O <=> D-Fructose 6-phosphate + Orthophosphate (R00762, EC 3.1.3.11). Catalysed by fructose 1,6-bisphosphate aldolase/phosphatase: TCELL_0264.

Glycolysis, core module involving three-carbon compounds (module M00002, complete in this genome)
Step 1: Glycerone phosphate <=> D-Glyceraldehyde 3-phosphate. Reaction R01015 (TCELL_0263), as in step 6 of module M00003.
Step 2: D-Glyceraldehyde 3-phosphate <=> 3-Phospho-D-glyceroyl phosphate. Reaction R01061 (TCELL_1375), as in step 5 of module M00003. Alternatively: Reaction R01063 (TCELL_1375), as in step 5 of module M00003.
Step 3: 3-Phospho-D-glyceroyl phosphate <=> 3-Phospho-D-glycerate. Reaction R01512 (TCELL_1374), as in step 4 of module M00003.
- Alternative to steps 2-3: D-Glyceraldehyde 3-phosphate <=> 3-Phospho-D-glycerate. D-Glyceraldehyde 3-phosphate + H2O + 2 Oxidized ferredoxin <=> 3-Phospho-D-glycerate + 2 H+ + 2 Reduced ferredoxin (R07159, EC 1.2.7.6). Catalysed by glyceraldehyde-3-phosphate dehydrogenase (ferredoxin): TCELL_0959.
Step 4: 3-Phospho-D-glycerate <=> 2-Phospho-D-glycerate. Reaction R01518 (TCELL_1107), as in step 3 of module M00003.
Step 5: 2-Phospho-D-glycerate <=> Phosphoenolpyruvate. Reaction R00658 (TCELL_0038), as in step 2 of module M00003.
Step 6: Phosphoenolpyruvate <=> Pyruvate. ATP + Pyruvate <=> ADP + Phosphoenolpyruvate (R00200, EC 2.7.1.40). Catalysed by pyruvate kinase: TCELL_0262.

Pentose bisphosphate pathway (nucleoside degradation), archaea, nucleoside/NMP => 3-PGA/glycerone phosphate (module M00968, complete in this genome)
Step 1: Uridine <=> alpha-D-Ribose 1-phosphate. Uridine + Orthophosphate <=> Uracil + alpha-D-Ribose 1-phosphate (R01876, EC 2.4.2.3). Catalysed by uridine phosphorylase: TCELL_0720.
Step 2: New starting compound: Guanosine <=> alpha-D-Ribose 1-phosphate. Reaction R02147. No gene is listed for this step.
Step 3: alpha-D-Ribose 1-phosphate <=> D-Ribose 1,5-bisphosphate. alpha-D-Ribose 1-phosphate + ATP <=> D-Ribose 1,5-bisphosphate + ADP (R13089, EC 2.7.1.239). Catalysed by alpha-D-ribose-1-phosphate 5-kinase (ATP): TCELL_1406.
Step 4: New starting compound: AMP <=> D-Ribose 1,5-bisphosphate. AMP + Orthophosphate <=> Adenine + D-Ribose 1,5-bisphosphate (R10836, EC 2.4.2.57). Catalysed by AMP phosphorylase: TCELL_1247.
Step 5: New starting compound: CMP <=> D-Ribose 1,5-bisphosphate. CMP + Orthophosphate <=> Cytosine + D-Ribose 1,5-bisphosphate (R10837, EC 2.4.2.57). Catalysed by AMP phosphorylase: TCELL_1247.
Step 6: New starting compound: UMP <=> D-Ribose 1,5-bisphosphate. UMP + Orthophosphate <=> Uracil + D-Ribose 1,5-bisphosphate (R10838, EC 2.4.2.57). Catalysed by AMP phosphorylase: TCELL_1247.
Step 7: D-Ribose 1,5-bisphosphate <=> D-Ribulose 1,5-bisphosphate (R10555, EC 5.3.1.29). Catalysed by ribose 1,5-bisphosphate isomerase: TCELL_1141.
Step 8: D-Ribulose 1,5-bisphosphate <=> 3-Phospho-D-glycerate. D-Ribulose 1,5-bisphosphate + Oxygen <=> 3-Phospho-D-glycerate + 2-Phosphoglycolate (R03140, EC 4.1.1.39). Catalysed by ribulose-bisphosphate carboxylase large chain: TCELL_0363.
Step 9: From the product of step 7: D-Ribulose 1,5-bisphosphate <=> D-Ribulose 1-phosphate. Reaction R13090. No gene is listed for this step.
Step 10: D-Ribulose 1-phosphate <=> Glycerone phosphate. D-Ribulose 1-phosphate <=> Glycerone phosphate + Glycolaldehyde (R12696, EC 4.1.2.17). Catalysed by L-fuculose-phosphate aldolase: TCELL_0586.

C5 isoprenoid biosynthesis, mevalonate pathway, archaea (module M00849, complete in this genome)
Step 1: Acetyl-CoA <=> Acetoacetyl-CoA. 2 Acetyl-CoA <=> CoA + Acetoacetyl-CoA (R00238, EC 2.3.1.9). Catalysed by acetyl-CoA C-acetyltransferase: TCELL_0934.
Step 2: Acetoacetyl-CoA + Acetyl-CoA <=> (S)-3-Hydroxy-3-methylglutaryl-CoA. (S)-3-Hydroxy-3-methylglutaryl-CoA + CoA <=> Acetyl-CoA + H2O + Acetoacetyl-CoA (R01978, EC 2.3.3.10). Catalysed by hydroxymethylglutaryl-CoA synthase: TCELL_1160.
Step 3: (S)-3-Hydroxy-3-methylglutaryl-CoA => (R)-Mevalonate. (R)-Mevalonate + CoA + 2 NAD+ <=> (S)-3-Hydroxy-3-methylglutaryl-CoA + 2 NADH + 2 H+ (R02081, EC 1.1.1.88). Catalysed by hydroxymethylglutaryl-CoA reductase: TCELL_1351.
Step 4: (R)-Mevalonate <=> (R)-5-Phosphomevalonate. ATP + (R)-Mevalonate <=> ADP + (R)-5-Phosphomevalonate (R02245, EC 2.7.1.36). Catalysed by mevalonate kinase: TCELL_1359.
Step 5: (R)-5-Phosphomevalonate <=> trans-Anhydromevalonate 5-phosphate. (R)-5-Phosphomevalonate <=> trans-Anhydromevalonate 5-phosphate + H2O (R12894, EC 4.2.1.182). Catalysed by phosphomecalonate degydratase small subunit: TCELL_0122; phosphomecalonate degydratase large subunit: TCELL_0123.
Step 6: trans-Anhydromevalonate 5-phosphate <=> Isopentenyl phosphate. trans-Anhydromevalonate 5-phosphate <=> Isopentenyl phosphate + CO2 (R12895, EC 4.1.1.126). Catalysed by flavin prenyltransferase: TCELL_0162; anhydromevalonate phosphate decarboxylase: TCELL_0126.
Step 7: From the product of step 3: (R)-Mevalonate <=> (R)-Mevalonate 3-phosphate. Reaction R10779. No gene is listed for this step.
Step 8: (R)-Mevalonate 3-phosphate <=> (R)-Mevalonate 3,5-bisphosphate. Reaction R10780. No gene is listed for this step.
Step 9: (R)-Mevalonate 3,5-bisphosphate <=> Isopentenyl phosphate. Reaction R10781. No gene is listed for this step.
Step 10: Isopentenyl phosphate <=> Isopentenyl diphosphate. ATP + Isopentenyl phosphate <=> ADP + Isopentenyl diphosphate (R10093, EC 2.7.4.26). Catalysed by isopentenyl phosphate kinase: TCELL_0752.
Step 11: Isopentenyl diphosphate <=> Dimethylallyl diphosphate (R01123, EC 5.3.3.2). Catalysed by isopentenyl-diphosphate Delta-isomerase: TCELL_0537.

Threonine biosynthesis, aspartate => homoserine => threonine (module M00018, complete in this genome)
Step 1: L-Aspartate <=> 4-Phospho-L-aspartate. ATP + L-Aspartate <=> ADP + 4-Phospho-L-aspartate (R00480, EC 2.7.2.4). Catalysed by aspartate kinase: TCELL_0781.
Step 2: 4-Phospho-L-aspartate <=> L-Aspartate 4-semialdehyde. L-Aspartate 4-semialdehyde + Orthophosphate + NADP+ <=> 4-Phospho-L-aspartate + NADPH + H+ (R02291, EC 1.2.1.11). Catalysed by aspartate-semialdehyde dehydrogenase: TCELL_0780.
Step 3: L-Aspartate 4-semialdehyde <=> L-Homoserine. L-Homoserine + NAD+ <=> L-Aspartate 4-semialdehyde + NADH + H+ (R01773, EC 1.1.1.3). Catalysed by homoserine dehydrogenase: TCELL_0782. Alternatively: L-Homoserine + NADP+ <=> L-Aspartate 4-semialdehyde + NADPH + H+ (R01775, EC 1.1.1.3). Catalysed by homoserine dehydrogenase: TCELL_0782.
Step 4: L-Homoserine <=> O-Phospho-L-homoserine. ATP + L-Homoserine <=> ADP + O-Phospho-L-homoserine (R01771, EC 2.7.1.39). Catalysed by homoserine kinase: TCELL_0783.
Step 5: O-Phospho-L-homoserine <=> L-Threonine. O-Phospho-L-homoserine + H2O <=> L-Threonine + Orthophosphate (R01466, EC 4.2.3.1). Catalysed by threonine synthase: TCELL_0205, TCELL_0778, TCELL_0872, TCELL_1342.

Pyrimidine ribonucleotide biosynthesis, UMP => UDP/UTP,CDP/CTP (module M00052, complete in this genome)
Step 1: UMP <=> UDP. ATP + UMP <=> ADP + UDP (R00158, EC 2.7.4.22). Catalysed by uridylate kinase: TCELL_0497.
Step 2: UDP <=> UTP. ATP + UDP <=> ADP + UTP (R00156, EC 2.7.4.6). Catalysed by nucleoside-diphosphate kinase: TCELL_0543.
Step 3: UTP <=> CTP. ATP + UTP + Ammonia <=> ADP + Orthophosphate + CTP (R00571, EC 6.3.4.2). Catalysed by CTP synthase: TCELL_0134. Alternatively: ATP + UTP + L-Glutamine + H2O <=> ADP + Orthophosphate + CTP + L-Glutamate (R00573, EC 6.3.4.2). Catalysed by CTP synthase: TCELL_0134.
Step 4: CTP <=> CDP. ATP + CDP <=> ADP + CTP (R00570, EC 2.7.4.6). Catalysed by nucleoside-diphosphate kinase: TCELL_0543.

Molybdenum cofactor biosynthesis, GTP => molybdenum cofactor (module M00880, complete in this genome)
Step 1: GTP <=> (8S)-3',8-Cyclo-7,8-dihydroguanosine 5'-triphosphate. GTP + S-Adenosyl-L-methionine + Reduced acceptor <=> (8S)-3',8-Cyclo-7,8-dihydroguanosine 5'-triphosphate + 5'-Deoxyadenosine + L-Methionine + Acceptor (R09394, EC 4.1.99.22). Catalysed by GTP 3',8-cyclase: TCELL_1325.
Step 2: (8S)-3',8-Cyclo-7,8-dihydroguanosine 5'-triphosphate <=> Precursor Z. (8S)-3',8-Cyclo-7,8-dihydroguanosine 5'-triphosphate + H2O <=> Precursor Z + Diphosphate (R11372, EC 4.6.1.17). Catalysed by cyclic pyranopterin monophosphate synthase: TCELL_1326.
Step 3: Precursor Z <=> Molybdopterin. Precursor Z + 2 Thiocarboxy-[sulfur-carrier protein] <=> Molybdopterin + 2 Sulfur-carrier protein (R09395, EC 2.8.1.12). Catalysed by molybdopterin synthase catalytic subunit: TCELL_1327.
Step 4: Molybdopterin <=> Adenylated molybdopterin. ATP + Molybdopterin <=> Diphosphate + Adenylated molybdopterin (R09726, EC 2.7.7.75). Catalysed by molybdopterin adenylyltransferase: TCELL_1283.
Step 5: Adenylated molybdopterin <=> Molybdoenzyme molybdenum cofactor. Adenylated molybdopterin + Molybdate <=> Molybdoenzyme molybdenum cofactor + AMP + H2O (R09735, EC 2.10.1.1). Catalysed by molybdopterin molybdotransferase: TCELL_1256, TCELL_1353.

Thiamine biosynthesis, archaea, AIR (+ NAD+) => TMP/TPP (module M00896, complete in this genome)
Step 1: Glycine + NAD+ <=> ADP-5-ethyl-4-methylthiazole-2-carboxylate. NAD+ + Glycine + Hydrogen sulfide <=> Nicotinamide + ADP-5-ethyl-4-methylthiazole-2-carboxylate + 3 H2O (R12026, EC 2.4.2.59). Catalysed by sulfide-dependent adenosine diphosphate thiazole synthase: TCELL_1023.
Step 2: ADP-5-ethyl-4-methylthiazole-2-carboxylate <=> 2-(2-Carboxy-4-methylthiazol-5-yl)ethyl phosphate. Reaction R10711. No gene is listed for this step.
Step 3: New starting compound: Aminoimidazole ribotide <=> 4-Amino-2-methyl-5-(phosphooxymethyl)pyrimidine. Aminoimidazole ribotide + S-Adenosyl-L-methionine <=> 4-Amino-2-methyl-5-(phosphooxymethyl)pyrimidine + 5'-Deoxyadenosine + L-Methionine + Formate + CO (R03472, EC 4.1.99.17). Catalysed by phosphomethylpyrimidine synthase: TCELL_1013.
Step 4: 4-Amino-2-methyl-5-(phosphooxymethyl)pyrimidine <=> 4-Amino-5-hydroxymethyl-2-methylpyrimidine diphosphate. ATP + 4-Amino-2-methyl-5-(phosphooxymethyl)pyrimidine <=> ADP + 4-Amino-5-hydroxymethyl-2-methylpyrimidine diphosphate (R04509, EC 2.7.4.7). Catalysed by hydroxymethylpyrimidine kinase / phosphomethylpyrimidine kinase / thiamine-phosphate diphosphorylase: TCELL_1024.
Step 5: 4-Amino-5-hydroxymethyl-2-methylpyrimidine diphosphate + 2-(2-Carboxy-4-methylthiazol-5-yl)ethyl phosphate <=> Thiamin monophosphate. 4-Amino-5-hydroxymethyl-2-methylpyrimidine diphosphate + 2-(2-Carboxy-4-methylthiazol-5-yl)ethyl phosphate <=> Thiamin monophosphate + Diphosphate + CO2 (R10712, EC 2.5.1.3). Catalysed by hydroxymethylpyrimidine kinase / phosphomethylpyrimidine kinase / thiamine-phosphate diphosphorylase: TCELL_1024.
Step 6: Thiamin monophosphate <=> Thiamin diphosphate. ATP + Thiamin monophosphate <=> ADP + Thiamin diphosphate (R00617, EC 2.7.4.16). Catalysed by thiamine-monophosphate kinase: TCELL_1258.

Methionine degradation (module M00035, complete in this genome)
Step 1: L-Methionine <=> S-Adenosyl-L-methionine. Orthophosphate + Diphosphate + S-Adenosyl-L-methionine <=> ATP + L-Methionine + H2O (R00177, EC 2.5.1.6). Catalysed by S-adenosylmethionine synthetase: TCELL_0021.
Step 2: S-Adenosyl-L-methionine <=> S-Adenosyl-L-homocysteine. S-Adenosyl-L-methionine + DNA cytosine <=> S-Adenosyl-L-homocysteine + 5-Methylcytosine in DNA (R04858, EC 2.1.1.37). Catalysed by DNA (cytosine-5)-methyltransferase 1: TCELL_0273.
Step 3: S-Adenosyl-L-homocysteine <=> L-Homocysteine. S-Adenosyl-L-homocysteine + H2O <=> Adenosine + L-Homocysteine (R00192, EC 3.13.2.1). Catalysed by adenosylhomocysteinase: TCELL_0269.
Step 4: L-Serine + L-Homocysteine <=> L-Cystathionine. L-Serine + L-Homocysteine <=> L-Cystathionine + H2O (R01290, EC 4.2.1.22). Catalysed by cysteine synthase / O-phosphoserine sulfhydrylase / cystathionine beta-synthase: TCELL_0171.

Polyamine biosynthesis, arginine => agmatine => putrescine => spermidine (module M00133, complete in this genome)
Step 1: L-Arginine <=> Agmatine. L-Arginine <=> Agmatine + CO2 (R00566, EC 4.1.1.19). Catalysed by arginine decarboxylase: TCELL_0848.
Step 2: Agmatine <=> Putrescine. Agmatine + H2O <=> Putrescine + Urea (R01157, EC 3.5.3.11). Catalysed by agmatinase: TCELL_0144.
Step 3: New starting compound: S-Adenosyl-L-methionine <=> S-Adenosylmethioninamine. S-Adenosyl-L-methionine + H+ <=> S-Adenosylmethioninamine + CO2 (R00178, EC 4.1.1.50). Catalysed by S-adenosylmethionine decarboxylase: TCELL_1239.
Step 4: S-Adenosylmethioninamine + Putrescine <=> Spermidine. S-Adenosylmethioninamine + Putrescine <=> 5'-Methylthioadenosine + Spermidine (R01920, EC 2.5.1.16). Catalysed by spermidine synthase: TCELL_0927.

Glycine cleavage system (module M00621, complete in this genome)
Step 1: Glycine + Lipoylprotein <=> [Protein]-S8-aminomethyldihydrolipoyllysine + CO2 (R03425, EC 1.4.4.2). Catalysed by glycine cleavage system P protein (glycine dehydrogenase) subunit 1: TCELL_0804; glycine cleavage system P protein (glycine dehydrogenase) subunit 2: TCELL_0805.
Step 2: [Protein]-S8-aminomethyldihydrolipoyllysine + Tetrahydrofolate <=> Dihydrolipoylprotein + 5,10-Methylenetetrahydrofolate + Ammonia (R04125, EC 2.1.2.10). Catalysed by glycine cleavage system T protein (aminomethyltransferase): TCELL_0803.
Step 3: Dihydrolipoylprotein <=> Lipoylprotein. Dihydrolipoylprotein + NAD+ <=> Lipoylprotein + NADH + H+ (R03815, EC 1.8.1.4). Catalysed by dihydrolipoyl dehydrogenase: TCELL_0806.
Step 4: From the substrate of step 2: Glycine + Tetrahydrofolate <=> Ammonia + 5,10-Methylenetetrahydrofolate. Glycine + Tetrahydrofolate + NAD+ <=> 5,10-Methylenetetrahydrofolate + Ammonia + CO2 + NADH + H+ (R01221, EC 1.4.1.27). Catalysed by glycine cleavage system P protein (glycine dehydrogenase) subunit 1: TCELL_0804; glycine cleavage system P protein (glycine dehydrogenase) subunit 2: TCELL_0805; dihydrolipoyl dehydrogenase: TCELL_0806; glycine cleavage system T protein (aminomethyltransferase): TCELL_0803; glycine cleavage system H protein: TCELL_0800.

dTDP-L-Rha biosynthesis, Glc-1P => dTDP-L-Rha (module M00793, complete in this genome)
Step 1: D-Glucose 1-phosphate <=> dTDP-glucose. dTTP + D-Glucose 1-phosphate <=> Diphosphate + dTDP-glucose (R02328, EC 2.7.7.24). Catalysed by glucose-1-phosphate thymidylyltransferase: TCELL_0180, TCELL_0499; UDP-N-acetylglucosamine diphosphorylase / glucose-1-phosphate thymidylyltransferase / UDP-N-acetylgalactosamine diphosphorylase / glucosamine-1-phosphate N-acetyltransferase / galactosamine-1-phosphate N-acetyltransferase: TCELL_0401.
Step 2: dTDP-glucose <=> dTDP-4-oxo-6-deoxy-D-glucose. dTDP-glucose <=> dTDP-4-oxo-6-deoxy-D-glucose + H2O (R06513, EC 4.2.1.46). Catalysed by dTDP-glucose 4,6-dehydratase: TCELL_0179.
Step 3: dTDP-4-oxo-6-deoxy-D-glucose <=> dTDP-4-dehydro-beta-L-rhamnose (R06514, EC 5.1.3.13). Catalysed by dTDP-4-dehydrorhamnose 3,5-epimerase: TCELL_0177.
Step 4: dTDP-4-dehydro-beta-L-rhamnose <=> dTDP-L-rhamnose. dTDP-L-rhamnose + NADP+ <=> dTDP-4-dehydro-beta-L-rhamnose + NADPH + H+ (R02777, EC 1.1.1.133). Catalysed by dTDP-4-dehydrorhamnose reductase: TCELL_0178.

C10-C20 isoprenoid biosynthesis, bacteria (module M00364, complete in this genome)
Step 1: Dimethylallyl diphosphate + Isopentenyl diphosphate <=> Geranyl diphosphate. Dimethylallyl diphosphate + Isopentenyl diphosphate <=> Diphosphate + Geranyl diphosphate (R01658, EC 2.5.1.1). Catalysed by geranylgeranyl diphosphate synthase, type I: TCELL_0741.
Step 2: Geranyl diphosphate + Isopentenyl diphosphate <=> trans,trans-Farnesyl diphosphate. Geranyl diphosphate + Isopentenyl diphosphate <=> Diphosphate + trans,trans-Farnesyl diphosphate (R02003, EC 2.5.1.10). Catalysed by geranylgeranyl diphosphate synthase, type I: TCELL_0741.
Step 3: trans,trans-Farnesyl diphosphate + Isopentenyl diphosphate <=> Geranylgeranyl diphosphate. trans,trans-Farnesyl diphosphate + Isopentenyl diphosphate <=> Diphosphate + Geranylgeranyl diphosphate (R02061, EC 2.5.1.29). Catalysed by geranylgeranyl diphosphate synthase, type I: TCELL_0741.

Pentose phosphate pathway, archaea, fructose-6P => ribose-5P (module M00580, complete in this genome)
Step 1: D-Fructose 6-phosphate <=> D-arabino-Hex-3-ulose 6-phosphate. D-arabino-Hex-3-ulose 6-phosphate <=> D-Fructose 6-phosphate (R05339, EC 5.3.1.27). Catalysed by 6-phospho-3-hexuloisomerase: TCELL_0643.
Step 2: D-arabino-Hex-3-ulose 6-phosphate <=> D-Ribulose 5-phosphate. D-Ribulose 5-phosphate + Formaldehyde <=> D-arabino-Hex-3-ulose 6-phosphate (R05338, EC 4.1.2.43). Catalysed by 3-hexulose-6-phosphate synthase: TCELL_0740.
Step 3: D-Ribulose 5-phosphate <=> D-Ribose 5-phosphate. D-Ribose 5-phosphate <=> D-Ribulose 5-phosphate (R01056, EC 5.3.1.6). Catalysed by ribose 5-phosphate isomerase A: TCELL_0092; ribose 5-phosphate isomerase B: TCELL_0113.

Pyruvate oxidation, pyruvate => acetyl-CoA (module M00307, complete in this genome)
Step 1: Pyruvate + Thiamin diphosphate => 2-(alpha-Hydroxyethyl)thiamine diphosphate. Reaction R00014. No gene is listed for this step.
Step 2: 2-(alpha-Hydroxyethyl)thiamine diphosphate + Enzyme N6-(lipoyl)lysine => [Dihydrolipoyllysine-residue acetyltransferase] S-acetyldihydrolipoyllysine + Thiamin diphosphate. Reaction R03270. No gene is listed for this step.
Step 3: [Dihydrolipoyllysine-residue acetyltransferase] S-acetyldihydrolipoyllysine => Acetyl-CoA + Enzyme N6-(dihydrolipoyl)lysine. Reaction R02569. No gene is listed for this step.
- Alternative to steps 1-3: Pyruvate <=> Acetyl-CoA. Pyruvate + CoA + NAD+ <=> Acetyl-CoA + CO2 + NADH + H+ (R00209, EC 1.2.1.104). Catalysed by dihydrolipoyl dehydrogenase: TCELL_0806. Alternatively: 2 Reduced ferredoxin + Acetyl-CoA + CO2 + 2 H+ <=> 2 Oxidized ferredoxin + Pyruvate + CoA (R01196, EC 1.2.7.1, 1.2.7.11). Catalysed by pyruvate ferredoxin oxidoreductase alpha subunit: TCELL_0309, TCELL_1236; pyruvate ferredoxin oxidoreductase beta subunit: TCELL_0310, TCELL_1237; pyruvate ferredoxin oxidoreductase delta subunit: TCELL_0308, TCELL_1235; pyruvate ferredoxin oxidoreductase gamma subunit: TCELL_0307, TCELL_1234; 2-oxoglutarate/2-oxoacid ferredoxin oxidoreductase subunit alpha: TCELL_1232; 2-oxoglutarate/2-oxoacid ferredoxin oxidoreductase subunit beta: TCELL_1231.
Step 4: Enzyme N6-(dihydrolipoyl)lysine <=> Enzyme N6-(lipoyl)lysine. Enzyme N6-(dihydrolipoyl)lysine + NAD+ <=> Enzyme N6-(lipoyl)lysine + NADH + H+ (R07618, EC 1.8.1.4). Catalysed by dihydrolipoyl dehydrogenase: TCELL_0806.

GDP-Man biosynthesis, Fru-6P => GDP-Man (module M01000, complete in this genome)
Step 1: D-Fructose 6-phosphate <=> D-Mannose 6-phosphate. D-Mannose 6-phosphate <=> D-Fructose 6-phosphate (R00772, EC 5.3.1.8). Catalysed by glucose/mannose-6-phosphate isomerase: TCELL_0469.
Step 2: D-Mannose 6-phosphate <=> D-Mannose 1-phosphate (R01818, EC 5.4.2.8). Catalysed by phosphomannomutase / phosphoglucomutase: TCELL_0030, TCELL_0943; mannose-1-phosphate guanylyltransferase / phosphomannomutase: TCELL_0842.
Step 3: D-Mannose 1-phosphate <=> GDP-mannose. GTP + D-Mannose 1-phosphate <=> Diphosphate + GDP-mannose (R00885, EC 2.7.7.13). Catalysed by mannose-1-phosphate guanylyltransferase: TCELL_0360, TCELL_0942; mannose-1-phosphate guanylyltransferase / phosphomannomutase: TCELL_0842.

Glycolysis (Embden-Meyerhof pathway), glucose => pyruvate (module M00001, partly present)
Step 1: alpha-D-Glucose <=> alpha-D-Glucose 6-phosphate. ATP + alpha-D-Glucose <=> ADP + alpha-D-Glucose 6-phosphate (R01786, EC 2.7.1.2). Catalysed by glucokinase: TCELL_0855.
Step 2: alpha-D-Glucose 6-phosphate <=> D-Fructose 6-phosphate (R13199, EC 5.3.1.9). Catalysed by glucose/mannose-6-phosphate isomerase: TCELL_0469.
Step 3: D-Fructose 6-phosphate <=> D-Fructose 1,6-bisphosphate. Reaction R00756 or R05805. No gene is listed for this step.
Step 4: D-Fructose 1,6-bisphosphate <=> Glycerone phosphate + D-Glyceraldehyde 3-phosphate. Reaction R01068 (TCELL_0264, TCELL_1407), as in step 7 of module M00003.
Step 5: Glycerone phosphate <=> D-Glyceraldehyde 3-phosphate. Reaction R01015 (TCELL_0263), as in step 6 of module M00003.
Step 6: D-Glyceraldehyde 3-phosphate <=> 3-Phospho-D-glyceroyl phosphate. Reaction R01061 (TCELL_1375), as in step 5 of module M00003. Alternatively: Reaction R01063 (TCELL_1375), as in step 5 of module M00003.
Step 7: 3-Phospho-D-glyceroyl phosphate <=> 3-Phospho-D-glycerate. Reaction R01512 (TCELL_1374), as in step 4 of module M00003.
- Alternative to steps 6-7: D-Glyceraldehyde 3-phosphate <=> 3-Phospho-D-glycerate. Reaction R07159 (TCELL_0959), as in the alternative to steps 2-3 of module M00002.
Step 8: 3-Phospho-D-glycerate <=> 2-Phospho-D-glycerate. Reaction R01518 (TCELL_1107), as in step 3 of module M00003.
Step 9: 2-Phospho-D-glycerate <=> Phosphoenolpyruvate. Reaction R00658 (TCELL_0038), as in step 2 of module M00003.
Step 10: Phosphoenolpyruvate <=> Pyruvate. Reaction R00200 (TCELL_0262), as in step 6 of module M00002.

Methionine biosynthesis, aspartate => homoserine => methionine (module M00017, partly present)
Step 1: L-Aspartate <=> 4-Phospho-L-aspartate. Reaction R00480 (TCELL_0781), as in step 1 of module M00018.
Step 2: 4-Phospho-L-aspartate <=> L-Aspartate 4-semialdehyde. Reaction R02291 (TCELL_0780), as in step 2 of module M00018.
Step 3: L-Aspartate 4-semialdehyde <=> L-Homoserine. Reaction R01773 (TCELL_0782), as in step 3 of module M00018. Alternatively: Reaction R01775 (TCELL_0782), as in step 3 of module M00018.
Step 4: L-Homoserine <=> O-Succinyl-L-homoserine. Reaction R01777. No gene is listed for this step.
Step 5: O-Succinyl-L-homoserine <=> L-Cystathionine. O-Succinyl-L-homoserine + L-Cysteine <=> L-Cystathionine + Succinate (R03260, EC 2.5.1.48). Catalysed by cystathionine gamma-synthase: TCELL_0779.
Step 6: From the product of step 3: L-Homoserine <=> O-Phospho-L-homoserine. Reaction R01771 (TCELL_0783), as in step 4 of module M00018.
Step 7: O-Phospho-L-homoserine <=> L-Cystathionine. Reaction R13363. No gene is listed for this step.
Step 8: L-Cystathionine <=> L-Homocysteine. Reaction R01286. No gene is listed for this step.
Step 9: L-Homocysteine <=> L-Methionine. 5-Methyltetrahydropteroyltri-L-glutamate + L-Homocysteine <=> Tetrahydropteroyltri-L-glutamate + L-Methionine (R04405, EC 2.1.1.14). Catalysed by 5-methyltetrahydropteroyltriglutamate--homocysteine methyltransferase: TCELL_0691.

Coenzyme A biosynthesis, archaea, 2-oxoisovalerate => 4-phosphopantoate => CoA (module M00914, partly present)
Step 1: 3-Methyl-2-oxobutanoic acid <=> 2-Dehydropantoate. 5,10-Methylenetetrahydrofolate + 3-Methyl-2-oxobutanoic acid + H2O <=> Tetrahydrofolate + 2-Dehydropantoate (R01226, EC 2.1.2.11). Catalysed by 3-methyl-2-oxobutanoate hydroxymethyltransferase: TCELL_1106.
Step 2: 2-Dehydropantoate <=> (R)-Pantoate. (R)-Pantoate + NADP+ <=> 2-Dehydropantoate + NADPH + H+ (R02472, EC 1.1.1.169). Catalysed by 2-dehydropantoate 2-reductase: TCELL_1105.
Step 3: (R)-Pantoate <=> (R)-4-Phosphopantoate. ATP + (R)-Pantoate <=> ADP + (R)-4-Phosphopantoate (R09378, EC 2.7.1.169). Catalysed by pantoate kinase: TCELL_1108.
Step 4: (R)-4-Phosphopantoate <=> D-4'-Phosphopantothenate. ATP + (R)-4-Phosphopantoate + beta-Alanine <=> AMP + Diphosphate + D-4'-Phosphopantothenate (R09379, EC 6.3.2.36). Catalysed by 4-phosphopantoate---beta-alanine ligase: TCELL_1109.
